One subsystem of 1806053.29 (emmamglass/PATHGENN), a genome-scale metabolic model of Corynebacterium diphtheriae bv. mitis: 15 reactions and 11 genes.
The model file names no subsystems; reactions are grouped by the subsystem or pathway that their identifiers have in BiGG, VMH, KEGG or MetaCyc, so a group may be only a fragment of its pathway.
Gene identifiers with a prefix, such as cdz:CD31A_1517, appear to be sequence matches in KEGG and can belong to other species.

reaction | equation | compartment | EC | gene rule | PMID
1-Deoxy-D-xylulose-5-phosphate isomeroreductase | 2-C-methyl-D-erythritol4-phosphate + NADP <-> NADPH + H+ + 1-deoxy-D-xylulose5-phosphate | cytosol | 1.1.1.267 | cdz:CD31A_1517 | -
CTP: 2-C-Methyl-D-erythritol 4-phosphate cytidylyltransferase | 2-C-methyl-D-erythritol4-phosphate + CTP -> 4--cytidine5-diphospho-2-C-methyl-D-erythritol + PPi | cytosol | 2.7.7.60 | - | -
Cdp-Me Kinase | 4--cytidine5-diphospho-2-C-methyl-D-erythritol + ATP <-> ADP + H+ + 2-phospho-4--cytidine5-diphospho-2-C-methyl-D-erythritol | cytosol | 2.7.1.148 | cds:CDC7B_0796 | -
2-Phospho-4-(Cytidine 5'-Diphospho)-2-C-Methyl-D-Erythritol Cmp-Lyase (Cyclizing) | 2-phospho-4--cytidine5-diphospho-2-C-methyl-D-erythritol -> 2-C-methyl-D-erythritol2-4-cyclodiphosphate + CMP | cytosol | 4.6.1.12 | - | -
(E)-4-hydroxy-3-methylbut-2-en-1-yl-diphosphate:oxidized ferredoxin | 2-C-methyl-D-erythritol2-4-cyclodiphosphate + 2 Reducedferredoxin + 2 H+ <-> 1-Hydroxy-2-methyl-2-butenyl 4-diphosphate + 2 Oxidizedferredoxin + H2O | cytosol | 1.17.7.1 | cdz:CD31A_1515 | -
(E)-4-hydroxy-3-methylbut-2-en-1-yl diphosphate reductase | NADH + H+ + 1-Hydroxy-2-methyl-2-butenyl 4-diphosphate -> DMAPP + H2O + NAD | cytosol | 1.17.1.2 | cdp:CD241_0849 or mtho:MOTHE_c13140 | -
Isopentenylpyrophosphate Isomerase | Isopentenyldiphosphate <-> DMAPP | cytosol | 5.3.3.2 | cdi:DIP1730 | -
(2E,6E)-farnesyl diphosphate synthetase | Isopentenyldiphosphate + DMAPP -> PPi + H+ + Geranyldiphosphate | cytosol | 2.5.1.1 | cdi:DIP1612 | -
Z-farnesyl diphosphate synthase | Geranyldiphosphate + Isopentenyldiphosphate -> (2Z,6E)-Farnesyl diphosphate + PPi + H+ | cytosol | 2.5.1.68 | cdi:DIP0929 | -
(2E,6E)-farnesyl diphosphate synthase | Isopentenyldiphosphate + Geranyldiphosphate -> PPi + H+ + Farnesyldiphosphate | cytosol | 2.5.1.10 | cdi:DIP1612 | -
Heppp Synthase | 4 Isopentenyldiphosphate + Farnesyldiphosphate -> all-trans-Heptaprenyl diphosphate + 4 PPi + 4 H+ | cytosol | 2.5.1.30 | cdz:CD31A_0430 | -
Trans,Trans-Farnesyl-Diphosphate:Isopentenyl-Diphosphate Farnesyltranstransferase | Isopentenyldiphosphate + Farnesyldiphosphate -> PPi + H+ + Geranylgeranyl diphosphate | cytosol | 2.5.1.29 | cdi:DIP1612 | -
(E)-4-hydroxy-3-methylbut-2-en-1-yl diphosphate reductase | NADPH + H+ + 1-Hydroxy-2-methyl-2-butenyl 4-diphosphate -> H2O + NADP + Isopentenyldiphosphate | cytosol | 1.17.1.2 | cdp:CD241_0849 or mtho:MOTHE_c13140 | -
Di-Trans,Poly-Cis-Decaprenyl-Diphosphate:Isopentenyl-Diphosphate | 7 Isopentenyldiphosphate + trans,trans,cis-Geranylgeranyl diphosphate -> Bactoprenyl diphosphate + 7 PPi + 7 H+ | cytosol | 2.5.1.31 | cda:CDHC04_1609 | -
2-C-methyl-D-erythritol 2,4-cyclodiphosphate synthase | CMP + 2-C-methyl-D-erythritol2-4-cyclodiphosphate -> 2-phospho-4--cytidine5-diphospho-2-C-methyl-D-erythritol | cytosol | 4.6.1.12 | cde:CDHC02_1854 | -

Subsystem: Terpenoid backbone biosynthesis